One subsystem of blankName (saracardoso/Metabolic_Models), a genome-scale metabolic model of Homo sapiens: 4034 reactions and 586 genes (part 1 of 22).

1. MAR07294
   glucosyl-(alpha-D-mannosyl)6-beta-D-mannosyl-diacetylchitobiosyl-L-asparagine (protein) [endoplasmic reticulum] → glucosyl-(alpha-D-mannosyl)6-beta-D-mannosyl-diacetylchitobiosyl-L-asparagine (protein) [Golgi apparatus]
   MetaNetX MNXR99837

2. MAR07295
   (alpha-D-Glucosyl)3-(alpha-D-mannosyl)8-beta-D-mannosyl-diacetylchitobiosyl-L-asparagine (protein) [endoplasmic reticulum] → (alpha-D-Glucosyl)3-(alpha-D-mannosyl)8-beta-D-mannosyl-diacetylchitobiosyl-L-asparagine (protein) [Golgi apparatus]
   MetaNetX MNXR99853 Closed in the default model.

3. MAR07296
   (alpha-D-Glucosyl)2-(alpha-D-mannosyl)8-beta-D-mannosyl-diacetylchitobiosyl-L-asparagine (protein) [endoplasmic reticulum] → (alpha-D-Glucosyl)2-(alpha-D-mannosyl)8-beta-D-mannosyl-diacetylchitobiosyl-L-asparagine (protein) [Golgi apparatus]
   MetaNetX MNXR99851 Closed in the default model.

4. MAR07297
   (alpha-D-Glucosyl)-(alpha-D-mannosyl)8-beta-D-mannosyl-diacetylchitobiosyl-L-asparagine (protein) [endoplasmic reticulum] → (alpha-D-Glucosyl)-(alpha-D-mannosyl)8-beta-D-mannosyl-diacetylchitobiosyl-L-asparagine (protein) [Golgi apparatus]
   MetaNetX MNXR99840 Closed in the default model.

5. MAR07298
   glucosyl-(alpha-D-mannosyl)7-beta-D-mannosyl-diacetylchitobiosyl-L-asparagine, isoform B (protein) [endoplasmic reticulum] → glucosyl-(alpha-D-mannosyl)7-beta-D-mannosyl-diacetylchitobiosyl-L-asparagine, isoform B (protein) [Golgi apparatus]
   MetaNetX MNXR99838

6. MAR07299
   glucosyl-(alpha-D-mannosyl)7-beta-D-mannosyl-diacetylchitobiosyl-L-asparagine, isoform C (protein) [endoplasmic reticulum] → glucosyl-(alpha-D-mannosyl)7-beta-D-mannosyl-diacetylchitobiosyl-L-asparagine, isoform C (protein) [Golgi apparatus]
   MetaNetX MNXR99839 Closed in the default model.

7. MAR07300
   (alpha-D-mannosyl)7-beta-D-mannosyl-diacetylchitobiosyl-L-asparagine, isoform B (protein) [endoplasmic reticulum] → (alpha-D-mannosyl)7-beta-D-mannosyl-diacetylchitobiosyl-L-asparagine, isoform B (protein) [Golgi apparatus]
   MetaNetX MNXR101323

8. MAR02514
   (4Z,7Z,10Z,13Z,16Z,19Z)-docosahexaenoyl-CoA [cytosol] ⇌ (4Z,7Z,10Z,13Z,16Z,19Z)-docosahexaenoyl-CoA [peroxisome]

9. MAR02412
   (4Z,7Z,10Z,13Z,16Z)-docosapentaenoyl-CoA [cytosol] ⇌ (4Z,7Z,10Z,13Z,16Z)-docosapentaenoyl-CoA [peroxisome]

10. MAR03106
   acetyl-CoA [cytosol] ⇌ acetyl-CoA [peroxisome]

11. MAR03481
   phytanoyl-CoA [cytosol] ⇌ phytanoyl-CoA [peroxisome]
   Genes: SCP2

12. MAR03517
   4(R),8-dimethyl-nonanoyl-CoA [cytosol] ⇌ 4(R),8-dimethyl-nonanoyl-CoA [peroxisome]

13. MAR01619, EC 6.2.1.7
   3alpha,7alpha,12alpha-trihydroxy-5beta-cholestanate [cytosol] ⇌ 3alpha,7alpha,12alpha-trihydroxy-5beta-cholestanate [endoplasmic reticulum]
   Genes: SLC27A5 or SLC27A2
   Evidence: PMID 12543708
   MetaNetX MNXR104803

14. MAR01620, EC 6.2.1.7
   3alpha,7alpha,12alpha-trihydroxy-5beta-cholestanate [cytosol] ⇌ 3alpha,7alpha,12alpha-trihydroxy-5beta-cholestanate [mitochondria]
   Genes: SLC27A5 or SLC27A2
   Evidence: PMID 12543708
   KEGG R04507; MetaNetX MNXR105206, MNXR108935

15. Lipid, Flip-Flop Intracellular Transport, EC 2.3.1.21
   3alpha,7alpha,12alpha-trihydroxy-5beta-cholestanate [mitochondria] ⇌ 3alpha,7alpha,12alpha-trihydroxy-5beta-cholestanate [peroxisome]
   Evidence: PMID 12840657
   MetaNetX MNXR104803

16. MAR01622
   3alpha,7alpha,12alpha-trihydroxy-5beta-cholestanate [cytosol] + ATP [cytosol] + H2O [cytosol] → 3alpha,7alpha,12alpha-trihydroxy-5beta-cholestanate [peroxisome] + ADP [cytosol] + H+ [cytosol] + Pi [cytosol]
   Genes: ABCD3
   Evidence: PMID 17173541
   MetaNetX MNXR106326

17. MAR01623
   3alpha,7alpha,12alpha-trihydroxy-5beta-cholestanate [cytosol] → 3alpha,7alpha,12alpha-trihydroxy-5beta-cholestanate [peroxisome] Closed in the default model.

18. MAR01629, EC 1.14.13.95
   25(R)THCA-CoA [cytosol] ⇌ 25(R)THCA-CoA [peroxisome]
   Genes: CYP8B1
   Evidence: PMID 12543708
   MetaNetX MNXR125295

19. MAR01630, EC 1.14.13.95
   25(R)THCA-CoA [cytosol] ⇌ 25(R)THCA-CoA [mitochondria]
   Genes: CYP8B1
   Evidence: PMID 12543708
   MetaNetX MNXR125295

20. MAR01631, EC 1.14.13.95
   25(R)THCA-CoA [cytosol] ⇌ 25(R)THCA-CoA [endoplasmic reticulum]
   Genes: CYP8B1
   Evidence: PMID 12543708
   MetaNetX MNXR125295

21. Postulated Transport Reaction
   25(R)THCA-CoA [endoplasmic reticulum] + ATP [endoplasmic reticulum] + H2O [endoplasmic reticulum] → 25(R)THCA-CoA [peroxisome] + ADP [endoplasmic reticulum] + H+ [endoplasmic reticulum] + Pi [endoplasmic reticulum]
   Evidence: PMID 12543708, 17034878
   MetaNetX MNXR105424 Closed in the default model.

22. MAR01665, EC 6.2.1.7
   cholate [peroxisome] → cholate [cytosol]
   Genes: SLC27A5 or SLC27A2
   Evidence: PMID 12543708
   MetaNetX MNXR125298

23. MAR01850
   cholate [cytosol] → cholate [endoplasmic reticulum]
   Evidence: PMID 15975683
   MetaNetX MNXR105409 Closed in the default model.

24. MAR08658
   ATP [cytosol] + cholate [cytosol] + H2O [cytosol] → ADP [cytosol] + cholate [extracellular] + H+ [cytosol] + Pi [cytosol]
   Genes: ABCB11 or ABCC3
   Rhea 50049, 50048; MetaNetX MNXR96698 Closed in the default model.

25. MAR08659
   cholate [extracellular] + HCO3- [cytosol] → cholate [cytosol] + HCO3- [extracellular]
   Genes: SLCO1A2 or SLCO1B3 or SLCO1B1
   MetaNetX MNXR96695 Closed in the default model.

26. MAR01903
   HCO3- [cytosol] + serotonin [extracellular] + S-glutathionyl-ethacrynic acid [cytosol] ⇌ HCO3- [extracellular] + serotonin [cytosol] + S-glutathionyl-ethacrynic acid [extracellular]
   Genes: SLC7A9 or SLCO1A2 or SLCO1B3
   Evidence: PMID 14579113
   MetaNetX MNXR106305

27. MAR06060
   GSH [cytosol] + HCO3- [cytosol] + lithocholate [extracellular] ⇌ GSH [extracellular] + HCO3- [extracellular] + lithocholate [cytosol]
   Genes: SLCO1A2 and SLCO1B3
   Evidence: PMID 11076394, 11076396, 14579113
   MetaNetX MNXR106040

28. MAR06061
   GSH [cytosol] + HCO3- [cytosol] + taurolithocholate [extracellular] ⇌ GSH [extracellular] + HCO3- [extracellular] + taurolithocholate [cytosol]
   Genes: SLCO1A2 and SLCO1B3
   Evidence: PMID 11076394, 11076396, 14579113
   MetaNetX MNXR106041

29. MAR06095
   bilirubin [extracellular] + GSH [cytosol] + HCO3- [cytosol] ⇌ bilirubin [cytosol] + GSH [extracellular] + HCO3- [extracellular]
   Genes: SLCO1A2 and SLCO1B3
   Evidence: PMID 11076394, 11076396, 14579113
   MetaNetX MNXR106090

30. MAR04765
   bilirubin [cytosol] ⇌ bilirubin [endoplasmic reticulum]
   Evidence: PMID 12883891, 12856180, 11023036, 1554704, 18021224, 4553030, 793184, 8725559, 8781017, 12739169
   MetaNetX MNXR96262

31. MAR05004
   bilirubin [cytosol] + Na+ [cytosol] → bilirubin [endoplasmic reticulum] + Na+ [endoplasmic reticulum]
   Genes: CP
   Evidence: PMID 11023036, 1554704, 18021224, 4553030, 8725559
   MetaNetX MNXR105407 Closed in the default model.

32. MAR06103
   GSH [cytosol] + HCO3- [cytosol] + leukotriene C4 [extracellular] ⇌ GSH [extracellular] + HCO3- [extracellular] + leukotriene C4 [cytosol]
   Genes: SLCO1B1
   Evidence: PMID 11076394, 11076396, 14579113
   MetaNetX MNXR106095

33. MAR06219
   GSH [cytosol] + HCO3- [cytosol] + LTD4 [extracellular] ⇌ GSH [extracellular] + HCO3- [extracellular] + LTD4 [cytosol]
   Genes: SLCO2A1
   Evidence: PMID 11076394, 11076396, 14579113
   MetaNetX MNXR106211

34. MAR06220
   20-hydroxy-arachidonate [cytosol] + GSH [extracellular] + HCO3- [extracellular] → 20-hydroxy-arachidonate [extracellular] + GSH [cytosol] + HCO3- [cytosol]
   Genes: SLCO2A1
   Evidence: PMID 11076394, 11076396, 14579113
   MetaNetX MNXR106212 Closed in the default model.

35. MAR08771
   ATP [cytosol] + GSH [cytosol] + H2O [cytosol] → ADP [cytosol] + GSH [mitochondria] + H+ [cytosol] + Pi [cytosol]
   Rhea 29792, 29791; MetaNetX MNXR100447 Closed in the default model.

36. MAR06391
   AKG [cytosol] + GSH [mitochondria] ⇌ AKG [mitochondria] + GSH [cytosol]
   Genes: SLC25A11
   Evidence: PMID 15845418
   MetaNetX MNXR106328

37. MAR08022
   AKG [cytosol] + L-2-aminoadipate [mitochondria] ⇌ AKG [mitochondria] + L-2-aminoadipate [cytosol]
   Genes: SLC25A21
   MetaNetX MNXR94780

38. MAR04237
   2-oxoadipate [cytosol] + AKG [mitochondria] → 2-oxoadipate [mitochondria] + AKG [cytosol]
   Genes: SLC25A21
   Evidence: PMID 14598172
   MetaNetX MNXR94819 Closed in the default model.

39. MAR06014
   AKG [cytosol] + pyruvate [extracellular] → AKG [extracellular] + pyruvate [cytosol]
   Genes: SLC16A8 or SLC16A6 or SLC16A7 or SLC16A3 or SLC16A1 or SLC16A4 or SLC16A5
   Evidence: PMID 12739169
   MetaNetX MNXR105995 Closed in the default model.

40. MAR04933
   AKG [extracellular] + Na+ [extracellular] → AKG [cytosol] + Na+ [cytosol]
   Genes: SLC25A19
   Evidence: PMID 11287335, 11327718
   MetaNetX MNXR95660

41. MAR06022
   acetate [extracellular] + AKG [cytosol] → acetate [cytosol] + AKG [extracellular]
   Genes: SLC16A8 or SLC16A6 or SLC16A7 or SLC16A3 or SLC16A1 or SLC16A4 or SLC16A5
   Evidence: PMID 12739169
   MetaNetX MNXR106003 Closed in the default model.

42. MAR06001
   acetate [cytosol] + acetoacetate [extracellular] → acetate [extracellular] + acetoacetate [cytosol]
   Genes: SLC16A8 or SLC16A6 or SLC16A7 or SLC16A3 or SLC16A1 or SLC16A4 or SLC16A5
   Evidence: PMID 12739169
   MetaNetX MNXR105982 Closed in the default model.

43. MAR04934
   acetate [extracellular] + Na+ [extracellular] → acetate [cytosol] + Na+ [cytosol]
   Evidence: PMID 12107270, 12739169, 12829793, 17245649, 18375207, 8476015, 8557697, 9786900
   MetaNetX MNXR95430 Closed in the default model.

44. MAR06008
   2-hydroxybutyrate [cytosol] + acetate [extracellular] ⇌ 2-hydroxybutyrate [extracellular] + acetate [cytosol]
   Genes: SLC16A8 or SLC16A6 or SLC16A7 or SLC16A3 or SLC16A1 or SLC16A4 or SLC16A5
   Evidence: PMID 12739169
   MetaNetX MNXR105989

45. MAR06009
   2-hydroxybutyrate [cytosol] + formate [extracellular] ⇌ 2-hydroxybutyrate [extracellular] + formate [cytosol]
   Genes: SLC16A8 or SLC16A6 or SLC16A7 or SLC16A3 or SLC16A1 or SLC16A4 or SLC16A5
   Evidence: PMID 12739169
   MetaNetX MNXR105990

46. MAR06012
   2-hydroxybutyrate [cytosol] + butyrate [extracellular] ⇌ 2-hydroxybutyrate [extracellular] + butyrate [cytosol]
   Genes: SLC16A8 or SLC16A6 or SLC16A7 or SLC16A3 or SLC16A1 or SLC16A4 or SLC16A5
   Evidence: PMID 12739169
   MetaNetX MNXR105993

47. MAR06030
   2-hydroxybutyrate [cytosol] + AKG [extracellular] ⇌ 2-hydroxybutyrate [extracellular] + AKG [cytosol]
   Genes: SLC16A8 or SLC16A6 or SLC16A7 or SLC16A3 or SLC16A1 or SLC16A4 or SLC16A5
   Evidence: PMID 12739169
   MetaNetX MNXR106011

48. MAR06054
   (R)-3-hydroxybutanoate [cytosol] + 2-hydroxybutyrate [extracellular] → (R)-3-hydroxybutanoate [extracellular] + 2-hydroxybutyrate [cytosol]
   Genes: SLC16A8 or SLC16A6 or SLC16A7 or SLC16A3 or SLC16A1 or SLC16A4 or SLC16A5
   Evidence: PMID 12739169
   MetaNetX MNXR106035 Closed in the default model.

49. MAR05018
   (R)-3-hydroxybutanoate [extracellular] + H+ [extracellular] → (R)-3-hydroxybutanoate [cytosol] + H+ [cytosol]
   Genes: SLC16A8 or SLC16A6 or SLC16A7 or SLC16A3 or SLC16A1 or SLC16A4 or SLC16A5
   Evidence: PMID 12739169, 18305372
   MetaNetX MNXR96249 Closed in the default model.

50. MAR06021
   (R)-3-hydroxybutanoate [cytosol] + pyruvate [extracellular] → (R)-3-hydroxybutanoate [extracellular] + pyruvate [cytosol]
   Genes: SLC16A8 or SLC16A6 or SLC16A7 or SLC16A3 or SLC16A1 or SLC16A4 or SLC16A5
   Evidence: PMID 12739169
   MetaNetX MNXR106002 Closed in the default model.

51. MAR06053
   (R)-3-hydroxybutanoate [cytosol] + retinoate [extracellular] ⇌ (R)-3-hydroxybutanoate [extracellular] + retinoate [cytosol]
   Genes: SLC16A8 or SLC16A6 or SLC16A7 or SLC16A3 or SLC16A1 or SLC16A4 or SLC16A5
   Evidence: PMID 12739169
   MetaNetX MNXR106034

52. MAR08721
   retinoate [cytosol] ⇌ retinoate [extracellular]
   MetaNetX MNXR103426

53. MAR06005
   acetoacetate [cytosol] + retinoate [extracellular] → acetoacetate [extracellular] + retinoate [cytosol]
   Genes: SLC16A8 or SLC16A6 or SLC16A7 or SLC16A3 or SLC16A1 or SLC16A4 or SLC16A5
   Evidence: PMID 12739169
   MetaNetX MNXR105986 Closed in the default model.

54. MAR04976
   acetoacetate [extracellular] + H+ [extracellular] → acetoacetate [cytosol] + H+ [cytosol]
   Genes: SLC16A8 or SLC16A6 or SLC16A7 or SLC16A3 or SLC16A1 or SLC16A4 or SLC16A5
   Evidence: PMID 12107270, 12739169, 12829793, 17173541, 17245649, 18305372, 18375207, 8476015, 8557697, 9786900
   MetaNetX MNXR95207 Closed in the default model.

55. MAR06000
   acetoacetate [cytosol] + pyruvate [extracellular] → acetoacetate [extracellular] + pyruvate [cytosol]
   Genes: SLC16A8 or SLC16A6 or SLC16A7 or SLC16A3 or SLC16A1 or SLC16A4 or SLC16A5
   Evidence: PMID 12739169
   MetaNetX MNXR105475 Closed in the default model.

56. MAR06004
   acetoacetate [extracellular] + L-lactate [cytosol] → acetoacetate [cytosol] + L-lactate [extracellular]
   Genes: SLC16A8 or SLC16A6 or SLC16A7 or SLC16A3 or SLC16A1 or SLC16A4 or SLC16A5
   Evidence: PMID 12739169
   MetaNetX MNXR105985 Closed in the default model.

57. MAR06002
   acetoacetate [cytosol] + formate [extracellular] → acetoacetate [extracellular] + formate [cytosol]
   Genes: SLC16A8 or SLC16A6 or SLC16A7 or SLC16A3 or SLC16A1 or SLC16A4 or SLC16A5
   Evidence: PMID 12739169
   MetaNetX MNXR105983 Closed in the default model.

58. MAR06006
   2-hydroxybutyrate [cytosol] + acetoacetate [extracellular] → 2-hydroxybutyrate [extracellular] + acetoacetate [cytosol]
   Genes: SLC16A8 or SLC16A6 or SLC16A7 or SLC16A3 or SLC16A1 or SLC16A4 or SLC16A5
   Evidence: PMID 12739169
   MetaNetX MNXR105987 Closed in the default model.

59. MAR08075
   2-hydroxybutyrate [extracellular] + H+ [extracellular] → 2-hydroxybutyrate [cytosol] + H+ [cytosol]
   Genes: SLC16A7 or SLC16A3 or SLC16A1
   MetaNetX MNXR94797 Closed in the default model.

60. MAR06007
   2-hydroxybutyrate [cytosol] + pyruvate [extracellular] → 2-hydroxybutyrate [extracellular] + pyruvate [cytosol]
   Genes: SLC16A8 or SLC16A6 or SLC16A7 or SLC16A3 or SLC16A1 or SLC16A4 or SLC16A5
   Evidence: PMID 12739169
   MetaNetX MNXR105988 Closed in the default model.

61. MAR06020
   pyruvate [cytosol] + retinoate [extracellular] → pyruvate [extracellular] + retinoate [cytosol]
   Genes: SLC16A8 or SLC16A6 or SLC16A7 or SLC16A3 or SLC16A1 or SLC16A4 or SLC16A5
   Evidence: PMID 12739169
   MetaNetX MNXR106001 Closed in the default model.

62. MAR04928
   H+ [extracellular] + pyruvate [extracellular] → H+ [cytosol] + pyruvate [cytosol]
   Genes: SLC16A8 or SLC16A6 or SLC16A7 or SLC16A3 or SLC16A1 or SLC16A4 or SLC16A5
   Evidence: PMID 12739169, 18305372
   Rhea 64721, 64720; MetaNetX MNXR103385 Closed in the default model.

63. MAR04926
   H+ [cytosol] + pyruvate [cytosol] → H+ [mitochondria] + pyruvate [mitochondria]
   Genes: MPC1 or MPC2 or MPC1L
   Evidence: PMID 12739169, 18305372
   MetaNetX MNXR103385

64. MAR05426
   acetoacetate [cytosol] + pyruvate [mitochondria] ⇌ acetoacetate [mitochondria] + pyruvate [cytosol]
   MetaNetX MNXR105475

65. MAR04930
   H+ [cytosol] + pyruvate [cytosol] ⇌ H+ [peroxisome] + pyruvate [peroxisome]
   Genes: SLC16A8 or SLC16A6 or SLC16A7 or SLC16A3 or SLC16A1 or SLC16A4 or SLC16A5
   Evidence: PMID 12739169, 18305372
   Rhea 64723, 64720; MetaNetX MNXR103385

66. Pyruvate Transport by Smct1
   Na+ [extracellular] + pyruvate [extracellular] ⇌ Na+ [cytosol] + pyruvate [cytosol]
   Genes: SLC5A8

67. MAR06015
   acetate [cytosol] + pyruvate [extracellular] → acetate [extracellular] + pyruvate [cytosol]
   Genes: SLC16A8 or SLC16A6 or SLC16A7 or SLC16A3 or SLC16A1 or SLC16A4 or SLC16A5
   Evidence: PMID 12739169
   MetaNetX MNXR105996 Closed in the default model.

68. MAR04935
   acetate [extracellular] + H+ [extracellular] → acetate [cytosol] + H+ [cytosol]
   Genes: SLC16A8 or SLC16A6 or SLC16A7 or SLC16A3 or SLC16A1 or SLC16A4 or SLC16A5
   Evidence: PMID 12107270, 12739169, 12829793, 17173541, 17245649, 18305372, 18375207, 8476015, 8557697, 9651205, 9786900
   MetaNetX MNXR95429 Closed in the default model.

69. MAR06031
   acetate [cytosol] + formate [extracellular] → acetate [extracellular] + formate [cytosol]
   Genes: SLC16A8 or SLC16A6 or SLC16A7 or SLC16A3 or SLC16A1 or SLC16A4 or SLC16A5
   Evidence: PMID 12739169
   MetaNetX MNXR106012 Closed in the default model.

70. MAR06033
   acetate [extracellular] + L-lactate [cytosol] → acetate [cytosol] + L-lactate [extracellular]
   Genes: SLC16A8 or SLC16A6 or SLC16A7 or SLC16A3 or SLC16A1 or SLC16A4 or SLC16A5
   Evidence: PMID 12739169
   MetaNetX MNXR106014 Closed in the default model.

71. MAR06032
   acetate [cytosol] + propanoate [extracellular] → acetate [extracellular] + propanoate [cytosol]
   Genes: SLC16A8 or SLC16A6 or SLC16A7 or SLC16A3 or SLC16A1 or SLC16A4 or SLC16A5
   Evidence: PMID 12739169
   MetaNetX MNXR106013 Closed in the default model.

72. MAR06036
   (R)-3-hydroxybutanoate [cytosol] + acetate [extracellular] → (R)-3-hydroxybutanoate [extracellular] + acetate [cytosol]
   Genes: SLC16A8 or SLC16A6 or SLC16A7 or SLC16A3 or SLC16A1 or SLC16A4 or SLC16A5
   Evidence: PMID 12739169
   MetaNetX MNXR106017 Closed in the default model.

73. MAR06034
   acetate [cytosol] + butyrate [extracellular] → acetate [extracellular] + butyrate [cytosol]
   Genes: SLC16A8 or SLC16A6 or SLC16A7 or SLC16A3 or SLC16A1 or SLC16A4 or SLC16A5
   Evidence: PMID 12739169
   MetaNetX MNXR106015 Closed in the default model.

74. MAR06019
   butyrate [cytosol] + pyruvate [extracellular] → butyrate [extracellular] + pyruvate [cytosol]
   Genes: SLC16A8 or SLC16A6 or SLC16A7 or SLC16A3 or SLC16A1 or SLC16A4 or SLC16A5
   Evidence: PMID 12739169
   MetaNetX MNXR106000 Closed in the default model.

75. MAR00155
   butyrate [extracellular] → butyrate [cytosol]
   Genes: SLC27A6 or FABP3 or SLC27A1 or CD36 or SLC27A3 or FABP2 or FABP1 or FABP7 or FABP5 or SLC27A4 or FABP6 or FABP4 or FABP12 or FABP9 Closed in the default model.

76. MAR06039
   butyrate [cytosol] + formate [extracellular] → butyrate [extracellular] + formate [cytosol]
   Genes: SLC16A8 or SLC16A6 or SLC16A7 or SLC16A3 or SLC16A1 or SLC16A4 or SLC16A5
   Evidence: PMID 12739169
   MetaNetX MNXR106020 Closed in the default model.

77. MAR06027
   AKG [cytosol] + butyrate [extracellular] → AKG [extracellular] + butyrate [cytosol]
   Genes: SLC16A8 or SLC16A6 or SLC16A7 or SLC16A3 or SLC16A1 or SLC16A4 or SLC16A5
   Evidence: PMID 12739169
   MetaNetX MNXR106008 Closed in the default model.

78. MAR05992
   AKG [extracellular] + 3 Na+ [extracellular] → AKG [cytosol] + 3 Na+ [cytosol]
   Genes: SLC13A3
   Evidence: PMID 12739168, 12915942
   MetaNetX MNXR95662 Closed in the default model.

79. MAR06023
   AKG [cytosol] + formate [extracellular] → AKG [extracellular] + formate [cytosol]
   Genes: SLC16A8 or SLC16A6 or SLC16A7 or SLC16A3 or SLC16A1 or SLC16A4 or SLC16A5
   Evidence: PMID 12739169
   MetaNetX MNXR106004 Closed in the default model.

80. MAR06026
   AKG [cytosol] + L-lactate [extracellular] ⇌ AKG [extracellular] + L-lactate [cytosol]
   Genes: SLC16A8 or SLC16A6 or SLC16A7 or SLC16A3 or SLC16A1 or SLC16A4 or SLC16A5
   Evidence: PMID 12739169
   MetaNetX MNXR106007

81. MAR06029
   (R)-3-hydroxybutanoate [cytosol] + AKG [extracellular] → (R)-3-hydroxybutanoate [extracellular] + AKG [cytosol]
   Genes: SLC16A8 or SLC16A6 or SLC16A7 or SLC16A3 or SLC16A1 or SLC16A4 or SLC16A5
   Evidence: PMID 12739169
   MetaNetX MNXR106010 Closed in the default model.

82. MAR06024
   AKG [cytosol] + propanoate [extracellular] → AKG [extracellular] + propanoate [cytosol]
   Genes: SLC16A8 or SLC16A6 or SLC16A7 or SLC16A3 or SLC16A1 or SLC16A4 or SLC16A5
   Evidence: PMID 12739169
   MetaNetX MNXR106005 Closed in the default model.

83. Folate Transport by Oat1
   AKG [cytosol] + folate [extracellular] + Na+ [extracellular] ⇌ AKG [extracellular] + folate [cytosol] + Na+ [cytosol]
   Genes: SLC22A6

84. Transport of 2-Oxoadipate by Alpha-Ketoglutarate Antiport, EC 3.1.1.4
   2-oxoadipate [cytosol] + AKG [extracellular] → AKG [cytosol] + 2-oxoadipate [extracellular] Closed in the default model.

85. MAR06025
   acetoacetate [extracellular] + AKG [cytosol] → acetoacetate [cytosol] + AKG [extracellular]
   Genes: SLC16A8 or SLC16A6 or SLC16A7 or SLC16A3 or SLC16A1 or SLC16A4 or SLC16A5
   Evidence: PMID 12739169
   MetaNetX MNXR106006 Closed in the default model.

86. MAR06003
   acetoacetate [cytosol] + propanoate [extracellular] → acetoacetate [extracellular] + propanoate [cytosol]
   Genes: SLC16A8 or SLC16A6 or SLC16A7 or SLC16A3 or SLC16A1 or SLC16A4 or SLC16A5
   Evidence: PMID 12739169
   MetaNetX MNXR105984 Closed in the default model.

87. MAR06046
   acetoacetate [cytosol] + butyrate [extracellular] ⇌ acetoacetate [extracellular] + butyrate [cytosol]
   Genes: SLC16A8 or SLC16A6 or SLC16A7 or SLC16A3 or SLC16A1 or SLC16A4 or SLC16A5
   Evidence: PMID 12739169
   MetaNetX MNXR106027

88. MAR06047
   (R)-3-hydroxybutanoate [cytosol] + acetoacetate [extracellular] → (R)-3-hydroxybutanoate [extracellular] + acetoacetate [cytosol]
   Genes: SLC16A8 or SLC16A6 or SLC16A7 or SLC16A3 or SLC16A1 or SLC16A4 or SLC16A5
   Evidence: PMID 12739169
   MetaNetX MNXR106028 Closed in the default model.

89. MAR04977
   acetoacetate [cytosol] + H+ [cytosol] → acetoacetate [mitochondria] + H+ [mitochondria]
   Genes: SLC16A1
   Evidence: PMID 12739169, 18305372
   MetaNetX MNXR95207 Closed in the default model.

90. Acetoacetate Intracellular Transport Unknown Mechanism, EC 2.3.1.16
   acetoacetate [cytosol] ⇌ acetoacetate [peroxisome]
   Rhea 29754, 29751; MetaNetX MNXR95208

91. MAR06043
   butyrate [cytosol] + propanoate [extracellular] → butyrate [extracellular] + propanoate [cytosol]
   Genes: SLC16A8 or SLC16A6 or SLC16A7 or SLC16A3 or SLC16A1 or SLC16A4 or SLC16A5
   Evidence: PMID 12739169
   MetaNetX MNXR106024 Closed in the default model.

92. MAR06048
   butyrate [extracellular] + L-lactate [cytosol] → butyrate [cytosol] + L-lactate [extracellular]
   Genes: SLC16A8 or SLC16A6 or SLC16A7 or SLC16A3 or SLC16A1 or SLC16A4 or SLC16A5
   Evidence: PMID 12739169
   MetaNetX MNXR106029 Closed in the default model.

93. MAR06051
   butyrate [cytosol] + retinoate [extracellular] → butyrate [extracellular] + retinoate [cytosol]
   Genes: SLC16A8 or SLC16A6 or SLC16A7 or SLC16A3 or SLC16A1 or SLC16A4 or SLC16A5
   Evidence: PMID 12739169
   MetaNetX MNXR106032 Closed in the default model.

94. MAR06052
   (R)-3-hydroxybutanoate [cytosol] + butyrate [extracellular] → (R)-3-hydroxybutanoate [extracellular] + butyrate [cytosol]
   Genes: SLC16A8 or SLC16A6 or SLC16A7 or SLC16A3 or SLC16A1 or SLC16A4 or SLC16A5
   Evidence: PMID 12739169
   MetaNetX MNXR106033 Closed in the default model.

95. Butyrate Mitochondrial Transport via Proton Symport, Reversible
   butyrate [cytosol] + H+ [cytosol] → H+ [mitochondria] + butyrate [mitochondria]
   Genes: SLC16A1
   MetaNetX MNXR96353 Closed in the default model.

96. Butyrate Transport by Smct1
   butyrate [extracellular] + Na+ [extracellular] → butyrate [cytosol] + Na+ [cytosol]
   Genes: SLC5A8 Closed in the default model.

97. Butyrate Transport via Proton Symport, Reversible
   butyrate [extracellular] + H+ [extracellular] → butyrate [cytosol] + H+ [cytosol]
   Genes: SLC16A1
   Evidence: PMID 10510291, 11827462, 12739169, 7835905, 8476015, 9508842, 9649795, 9824713
   MetaNetX MNXR96353 Closed in the default model.

98. MAR08722
   retinoate [cytosol] → retinoate [endoplasmic reticulum]
   MetaNetX MNXR103426

99. MAR05998
   H+ [extracellular] + L-lactate [extracellular] → H+ [cytosol] + L-lactate [cytosol]
   Genes: SLC16A8 or SLC16A6 or SLC16A7 or SLC16A3 or SLC16A1 or SLC16A4 or SLC16A5
   Evidence: PMID 12739169, 18305372 Closed in the default model.

100. MAR06018
   L-lactate [cytosol] + pyruvate [extracellular] → L-lactate [extracellular] + pyruvate [cytosol]
   Genes: SLC16A8 or SLC16A6 or SLC16A7 or SLC16A3 or SLC16A1 or SLC16A4 or SLC16A5
   Evidence: PMID 12739169
   MetaNetX MNXR105999 Closed in the default model.

101. MAR06011
   2-hydroxybutyrate [cytosol] + L-lactate [extracellular] → 2-hydroxybutyrate [extracellular] + L-lactate [cytosol]
   Genes: SLC16A8 or SLC16A6 or SLC16A7 or SLC16A3 or SLC16A1 or SLC16A4 or SLC16A5
   Evidence: PMID 12739169
   MetaNetX MNXR105992 Closed in the default model.

102. MAR06038
   formate [extracellular] + L-lactate [cytosol] → formate [cytosol] + L-lactate [extracellular]
   Genes: SLC16A8 or SLC16A6 or SLC16A7 or SLC16A3 or SLC16A1 or SLC16A4 or SLC16A5
   Evidence: PMID 12739169
   MetaNetX MNXR106019 Closed in the default model.

103. MAR06016
   formate [cytosol] + pyruvate [extracellular] → formate [extracellular] + pyruvate [cytosol]
   Genes: SLC16A8 or SLC16A6 or SLC16A7 or SLC16A3 or SLC16A1 or SLC16A4 or SLC16A5
   Evidence: PMID 12739169
   MetaNetX MNXR105997 Closed in the default model.

104. MAR06041
   (R)-3-hydroxybutanoate [cytosol] + formate [extracellular] → (R)-3-hydroxybutanoate [extracellular] + formate [cytosol]
   Genes: SLC16A8 or SLC16A6 or SLC16A7 or SLC16A3 or SLC16A1 or SLC16A4 or SLC16A5
   Evidence: PMID 12739169
   MetaNetX MNXR106022 Closed in the default model.

105. MAR06037
   formate [cytosol] + propanoate [extracellular] → formate [extracellular] + propanoate [cytosol]
   Genes: SLC16A8 or SLC16A6 or SLC16A7 or SLC16A3 or SLC16A1 or SLC16A4 or SLC16A5
   Evidence: PMID 12739169
   MetaNetX MNXR106018 Closed in the default model.

106. MAR06017
   propanoate [cytosol] + pyruvate [extracellular] → propanoate [extracellular] + pyruvate [cytosol]
   Genes: SLC16A8 or SLC16A6 or SLC16A7 or SLC16A3 or SLC16A1 or SLC16A4 or SLC16A5
   Evidence: PMID 12739169
   MetaNetX MNXR105998 Closed in the default model.

107. MAR06010
   2-hydroxybutyrate [cytosol] + propanoate [extracellular] → 2-hydroxybutyrate [extracellular] + propanoate [cytosol]
   Genes: SLC16A8 or SLC16A6 or SLC16A7 or SLC16A3 or SLC16A1 or SLC16A4 or SLC16A5
   Evidence: PMID 12739169
   MetaNetX MNXR105991 Closed in the default model.

108. MAR06044
   propanoate [cytosol] + retinoate [extracellular] → propanoate [extracellular] + retinoate [cytosol]
   Genes: SLC16A8 or SLC16A6 or SLC16A7 or SLC16A3 or SLC16A1 or SLC16A4 or SLC16A5
   Evidence: PMID 12739169
   MetaNetX MNXR106025 Closed in the default model.

109. MAR06042
   L-lactate [cytosol] + propanoate [extracellular] → L-lactate [extracellular] + propanoate [cytosol]
   Genes: SLC16A8 or SLC16A6 or SLC16A7 or SLC16A3 or SLC16A1 or SLC16A4 or SLC16A5
   Evidence: PMID 12739169
   MetaNetX MNXR106023 Closed in the default model.

110. MAR06050
   (R)-3-hydroxybutanoate [cytosol] + L-lactate [extracellular] → (R)-3-hydroxybutanoate [extracellular] + L-lactate [cytosol]
   Genes: SLC16A8 or SLC16A6 or SLC16A7 or SLC16A3 or SLC16A1 or SLC16A4 or SLC16A5
   Evidence: PMID 12739169
   MetaNetX MNXR106031 Closed in the default model.

111. MAR06049
   L-lactate [cytosol] + retinoate [extracellular] → L-lactate [extracellular] + retinoate [cytosol]
   Genes: SLC16A8 or SLC16A6 or SLC16A7 or SLC16A3 or SLC16A1 or SLC16A4 or SLC16A5
   Evidence: PMID 12739169
   MetaNetX MNXR106030 Closed in the default model.

112. MAR08515
   L-lactate [extracellular] + Na+ [extracellular] → L-lactate [cytosol] + Na+ [cytosol]
   Genes: SLC5A8 Closed in the default model.

113. MAR09622
   L-lactate [cytosol] + urate [extracellular] → L-lactate [extracellular] + urate [cytosol]
   Genes: SLC22A12 Closed in the default model.

114. Transport of 15-Keto-Prostaglandin F2A, Lactate Antiport, EC 3.1.1.4
   L-lactate [extracellular] + 15-Keto-Prostaglandin F2A [cytosol] ⇌ L-lactate [cytosol] + 15-Keto-Prostaglandin F2A [extracellular]
   Evidence: PMID 11997326

115. MAR05411
   H+ [cytosol] + L-lactate [cytosol] ⇌ H+ [mitochondria] + L-lactate [mitochondria]
   Genes: SLC16A1
   Evidence: PMID 12811560, 18305372

116. MAR03007
   H+ [cytosol] + L-lactate [cytosol] ⇌ H+ [peroxisome] + L-lactate [peroxisome]
   Genes: SLC16A1
   Evidence: PMID 12739169, 18305372
   MetaNetX MNXR101277

117. Lactate Transport
   L-lactate [peroxisome] → L-lactate [cytosol]
   Evidence: PMID 17173541
   MetaNetX MNXR100999

118. Transport of L-Lactate via Diffusion, Mitochondrial, EC 2.3.1.21
   L-lactate [cytosol] → L-lactate [mitochondria]
   Genes: AQP9
   Evidence: PMID 12096044, 16126913, 9733774
   MetaNetX MNXR100999 Closed in the default model.

119. Transport of 6-Oxo-Prostaglandin F1Alpha, Lactate Antiport
   6-oxo-prostaglandin F1alpha [cytosol] + L-lactate [extracellular] ⇌ L-lactate [cytosol] + 6-oxo-prostaglandin F1alpha [extracellular]
   Evidence: PMID 11997326

120. Transport of 15-Deoxy-Pgd2, Antiport with Lactate
   15-deoxy-PGD2 [cytosol] + L-lactate [extracellular] ⇌ L-lactate [cytosol] + 15-deoxy-PGD2 [extracellular]
   Evidence: PMID 11997326

121. Transport of Prostaglandin A2, Lactate Antiport
   L-lactate [extracellular] + prostaglandin A2 [cytosol] → L-lactate [cytosol] + prostaglandin A2 [extracellular]
   Evidence: PMID 11997326 Closed in the default model.

122. MAR06166
   glutathionyl-leukotriene C4 [cytosol] + HCO3- [cytosol] + prostaglandin A2 [extracellular] → glutathionyl-leukotriene C4 [extracellular] + HCO3- [extracellular] + prostaglandin A2 [cytosol]
   Genes: SLCO1B1
   Evidence: PMID 14579113, 11076396
   MetaNetX MNXR106157 Closed in the default model.

123. MAR06068
   glutathionyl-leukotriene C4 [cytosol] + HCO3- [cytosol] + lithocholate [extracellular] ⇌ glutathionyl-leukotriene C4 [extracellular] + HCO3- [extracellular] + lithocholate [cytosol]
   Genes: SLCO1A2 and SLCO1B3
   Evidence: PMID 11076394, 11076396, 14579113
   MetaNetX MNXR106063

124. MAR06114
   glutathionyl-leukotriene C4 [cytosol] + HCO3- [cytosol] + triiodothyronine [extracellular] ⇌ glutathionyl-leukotriene C4 [extracellular] + HCO3- [extracellular] + triiodothyronine [cytosol]
   Genes: SLCO1A2 and SLCO1B3
   Evidence: PMID 14579113, 11076396
   MetaNetX MNXR106106

125. MAR06142
   20-hydroxy-arachidonate [cytosol] + glutathionyl-leukotriene C4 [extracellular] + HCO3- [extracellular] → 20-hydroxy-arachidonate [extracellular] + glutathionyl-leukotriene C4 [cytosol] + HCO3- [cytosol]
   Genes: SLCO1B1
   Evidence: PMID 14579113, 11076396
   MetaNetX MNXR106133 Closed in the default model.

126. MAR01898
   glutathionyl-leukotriene C4 [cytosol] + HCO3- [cytosol] + noradrenaline [extracellular] → glutathionyl-leukotriene C4 [extracellular] + HCO3- [extracellular] + noradrenaline [cytosol]
   Genes: SLC7A9 or SLCO1A2 or SLCO1B3
   Evidence: PMID 14579113
   MetaNetX MNXR106300 Closed in the default model.

127. MAR06069
   HCO3- [cytosol] + lithocholate [extracellular] + S-glutathionyl-2-4-dinitrobenzene [cytosol] ⇌ HCO3- [extracellular] + lithocholate [cytosol] + S-glutathionyl-2-4-dinitrobenzene [extracellular]
   Genes: SLCO1A2 and SLCO1B3
   Evidence: PMID 11076394, 11076396, 14579113
   MetaNetX MNXR106064

128. MAR06070
   HCO3- [cytosol] + lithocholate [extracellular] + S-glutathionyl-ethacrynic acid [cytosol] ⇌ HCO3- [extracellular] + lithocholate [cytosol] + S-glutathionyl-ethacrynic acid [extracellular]
   Genes: SLCO1A2 and SLCO1B3
   Evidence: PMID 11076394, 11076396, 14579113
   MetaNetX MNXR106065

129. MAR06075
   glycolithocholate [extracellular] + HCO3- [cytosol] + S-glutathionyl-2-4-dinitrobenzene [cytosol] ⇌ glycolithocholate [cytosol] + HCO3- [extracellular] + S-glutathionyl-2-4-dinitrobenzene [extracellular]
   Genes: SLCO1A2 and SLCO1B3
   Evidence: PMID 11076394, 11076396, 14579113
   MetaNetX MNXR106070

130. MAR06088
   HCO3- [cytosol] + S-glutathionyl-ethacrynic acid [cytosol] + sulfoglycolithocholate [extracellular] ⇌ HCO3- [extracellular] + S-glutathionyl-ethacrynic acid [extracellular] + sulfoglycolithocholate [cytosol]
   Genes: SLCO1A2 and SLCO1B3
   Evidence: PMID 11076394, 11076396, 14579113
   MetaNetX MNXR106083

131. MAR06113
   HCO3- [cytosol] + S-glutathionyl-ethacrynic acid [cytosol] + thyroxine [extracellular] ⇌ HCO3- [extracellular] + S-glutathionyl-ethacrynic acid [extracellular] + thyroxine [cytosol]
   Genes: SLCO1A2 and SLCO1B3
   Evidence: PMID 14579113, 11076396
   MetaNetX MNXR106105

132. MAR06143
   20-hydroxy-arachidonate [cytosol] + HCO3- [extracellular] + S-glutathionyl-2-4-dinitrobenzene [extracellular] → 20-hydroxy-arachidonate [extracellular] + HCO3- [cytosol] + S-glutathionyl-2-4-dinitrobenzene [cytosol]
   Genes: SLCO1B1
   Evidence: PMID 14579113, 11076396
   MetaNetX MNXR106134 Closed in the default model.

133. MAR01878
   HCO3- [cytosol] + taurocholate [extracellular] → HCO3- [extracellular] + taurocholate [cytosol]
   Genes: SLCO1A2 or SLCO4A1 or SLCO1B3 or SLCO1B1
   MetaNetX MNXR104742 Closed in the default model.

134. MAR06144
   20-hydroxy-arachidonate [cytosol] + HCO3- [extracellular] + S-glutathionyl-ethacrynic acid [extracellular] → 20-hydroxy-arachidonate [extracellular] + HCO3- [cytosol] + S-glutathionyl-ethacrynic acid [cytosol]
   Genes: SLCO1B1
   Evidence: PMID 14579113, 11076396
   MetaNetX MNXR106135 Closed in the default model.

135. MAR01899
   HCO3- [cytosol] + noradrenaline [extracellular] + S-glutathionyl-2-4-dinitrobenzene [cytosol] → HCO3- [extracellular] + noradrenaline [cytosol] + S-glutathionyl-2-4-dinitrobenzene [extracellular]
   Genes: SLC7A9 or SLCO1A2 or SLCO1B3
   Evidence: PMID 14579113
   MetaNetX MNXR106301 Closed in the default model.

136. MAR06153
   HCO3- [cytosol] + leukotriene B4 [extracellular] + S-glutathionyl-ethacrynic acid [cytosol] ⇌ HCO3- [extracellular] + leukotriene B4 [cytosol] + S-glutathionyl-ethacrynic acid [extracellular]
   Genes: SLCO1B1
   Evidence: PMID 14579113, 11076396
   MetaNetX MNXR106144

137. MAR06159
   HCO3- [cytosol] + leukotriene F4 [extracellular] + S-glutathionyl-ethacrynic acid [cytosol] ⇌ HCO3- [extracellular] + leukotriene F4 [cytosol] + S-glutathionyl-ethacrynic acid [extracellular]
   Genes: SLCO1B1
   Evidence: PMID 14579113, 11076396
   MetaNetX MNXR106150

138. MAR06174
   HCO3- [cytosol] + prostaglandin B2 [extracellular] + S-glutathionyl-ethacrynic acid [cytosol] ⇌ HCO3- [extracellular] + prostaglandin B2 [cytosol] + S-glutathionyl-ethacrynic acid [extracellular]
   Genes: SLCO1B1
   Evidence: PMID 14579113, 11076396
   MetaNetX MNXR106165

139. MAR06186
   HCO3- [cytosol] + prostaglandin D2 [extracellular] + S-glutathionyl-ethacrynic acid [cytosol] ⇌ HCO3- [extracellular] + prostaglandin D2 [cytosol] + S-glutathionyl-ethacrynic acid [extracellular]
   Genes: SLCO1B1
   Evidence: PMID 14579113, 11076396
   MetaNetX MNXR106177

140. Bicarbonate Transport (HCl/ (Hcl/NaHCO3 Exchange)
   chloride [cytosol] + H+ [cytosol] + HCO3- [extracellular] + Na+ [extracellular] ⇌ chloride [extracellular] + H+ [extracellular] + HCO3- [cytosol] + Na+ [cytosol]
   Genes: SLC4A8 or SLC4A10
   Evidence: PMID 14722772
   MetaNetX MNXR101904

141. MAR04956
   2 chloride [extracellular] + K+ [extracellular] + Na+ [extracellular] → 2 chloride [cytosol] + K+ [cytosol] + Na+ [cytosol]
   Genes: SLC12A2 or SLC12A1
   Evidence: PMID 12739168, 8640224
   MetaNetX MNXR101968 Closed in the default model.

142. MAR05990
   chloride [cytosol] + K+ [cytosol] → chloride [extracellular] + K+ [extracellular]
   Genes: SLC12A7 or SLC12A4 or SLC12A5 or SLC12A6
   Evidence: PMID 12739168, 8663127
   MetaNetX MNXR100930 Closed in the default model.

143. MAR05454
   chloride [extracellular] + 2 Na+ [extracellular] + taurine [extracellular] → chloride [cytosol] + 2 Na+ [cytosol] + taurine [cytosol]
   Genes: SLC6A6
   Evidence: PMID 12719981

144. Betaine Transport by Bgt
   betaine [extracellular] + chloride [extracellular] + Na+ [extracellular] ⇌ betaine [cytosol] + chloride [cytosol] + Na+ [cytosol]
   Genes: SLC6A12

145. MAR08890
   betaine [cytosol] → betaine [mitochondria]
   MetaNetX MNXR100317 Closed in the default model.

146. Transport of L-Cysteate, Taurine Transport System
   chloride [extracellular] + 2 Na+ [extracellular] + L-cysteate [extracellular] ⇌ chloride [cytosol] + L-cysteate [cytosol] + 2 Na+ [cytosol]
   Evidence: PMID 4716833

147. 2-Methylbutyrylglycine Transport, Extracellular
   chloride [cytosol] + 3 Na+ [cytosol] + 2-methylbutyrylglycine [cytosol] → chloride [extracellular] + 3 Na+ [extracellular] + 2-methylbutyrylglycine [extracellular]
   Genes: SLC6A5
   Evidence: PMID 16899062, 2345678, 15817498, 12719981 Closed in the default model.

148. MAR05455
   chloride [extracellular] + glycine [extracellular] + 2 Na+ [extracellular] → chloride [cytosol] + glycine [cytosol] + 2 Na+ [cytosol]
   Genes: SLC6A9 or SLC6A14
   Evidence: PMID 12719981 Closed in the default model.

149. 3-Methyl-Crotonyl-Glycine Transport, Extracellular
   chloride [cytosol] + 3 Na+ [cytosol] + 3-methylcrotonoylglycine [cytosol] → chloride [extracellular] + 3 Na+ [extracellular] + 3-methylcrotonoylglycine [extracellular]
   Genes: SLC6A5
   Evidence: PMID 20649585, 12719981 Closed in the default model.

150. MAR05457
   chloride [extracellular] + glycine [extracellular] + 3 Na+ [extracellular] → chloride [cytosol] + glycine [cytosol] + 3 Na+ [cytosol]
   Genes: SLC6A5 Closed in the default model.

151. Isovalerylglycine Transport, Extracellular
   chloride [cytosol] + 3 Na+ [cytosol] + isovalerylglycine [cytosol] ⇌ chloride [extracellular] + 3 Na+ [extracellular] + isovalerylglycine [extracellular]
   Genes: SLC6A5
   Evidence: PMID 20649585, 12719981

Subsystem: Transport reactions